Cardiolipin Biosynthesis CL(i-13:0/18:0/i-19:0/21:0) (SMP0698002)

Organism: Rattus norvegicus
Category: Metabolite Pathway / Metabolic
Propagated by homology from SMP0240145

Description:
Cardiolipin (CL) is an important component of the inner mitochondrial membrane where it constitutes about 20% of the total lipid composition. It is essential for the optimal function of numerous enzymes that are involved in mitochondrial energy metabolism (Wikipedia). Cardiolipin biosynthesis occurs mainly in the mitochondria, but there also exists an alternative synthesis route for CDP-diacylglycerol that takes place in the endoplasmic reticulum. This second route may supplement this pathway. All membrane-localized enzymes are coloured dark green in the image. First, dihydroxyacetone phosphate (or glycerone phosphate) from glycolysis is used by the cytosolic enzyme glycerol-3-phosphate dehydrogenase [NAD(+)] to synthesize sn-glycerol 3-phosphate. Second, the mitochondrial outer membrane enzyme glycerol-3-phosphate acyltransferase esterifies an acyl-group to the sn-1 position of sn-glycerol 3-phosphate to form 1-acyl-sn-glycerol 3-phosphate (lysophosphatidic acid or LPA). Third, the enzyme 1-acyl-sn-glycerol-3-phosphate acyltransferase converts LPA into phosphatidic acid (PA or 1,2-diacyl-sn-glycerol 3-phosphate) by esterifying an acyl-group to the sn-2 position of the glycerol backbone. PA is then transferred to the inner mitochondrial membrane to continue cardiolipin synthesis. Fourth, magnesium-dependent phosphatidate cytidylyltransferase catalyzes the conversion of PA into CDP-diacylglycerol. Fifth, CDP-diacylglycerol--glycerol-3-phosphate 3-phosphatidyltransferase synthesizes phosphatidylglycerophosphate (PGP). Sixth, phosphatidylglycerophosphatase and protein-tyrosine phosphatase dephosphorylates PGP to form phosphatidylglycerol (PG). Last, cardiolipin synthase catalyzes the synthesis of cardiolipin by transferring a phosphatidyl group from a second CDP-diacylglycerol to PG. It requires a divalent metal cation cofactor.

References:
PMID 15057822, PMID 22673903, PMID 15489334, PMID 15632090